Transport, extracellular in Sulfolobus solfataricus P2
Subsystem of AGORA 1.03 Sulfolobus solfataricus P2, a genome-scale metabolic model of Sulfolobus solfataricus P2. It holds 129 reactions and 24 genes.

- 1,2-Diacyl-sn-glycerol (dioctadecanoyl, n-C18:0) [extracellular space] → 1,2-Diacyl-sn-glycerol (dioctadecanoyl, n-C18:0) [cytosol]. 1,2 diacylglycerol transport (extracellular to cytoplasm, n-C18:0), no gene assigned.
- (S)-propane-1,2-diol [extracellular space] ⇌ (S)-propane-1,2-diol [cytosol]. S-Propane-1,2-diol facilitated transport, no gene assigned.
- 2-Demethylmenaquinone 8 [extracellular space] + ATP [cytosol] + H2O [cytosol] → 2-Demethylmenaquinone 8 [cytosol] + ADP [cytosol] + H+ [cytosol] + phosphate [cytosol]. 2-Demethylmenaquinone 8 uptake via ABC transporter, no gene assigned.
- 2-Oxobutanoate [extracellular space] + H+ [extracellular space] ⇌ 2-Oxobutanoate [cytosol] + H+ [cytosol]. 2-Oxobutanoate transport via proton symport, reversible, no gene assigned.
- 3-Hydroxyphenylacetate [extracellular space] + H+ [extracellular space] ⇌ 3-Hydroxyphenylacetate [cytosol] + H+ [cytosol]. 3-Hydroxyphenylacetate transport in via proton symport reversible, no gene assigned.
- (3,4-dihydroxyphenyl)acetate [extracellular space] + H+ [extracellular space] ⇌ (3,4-dihydroxyphenyl)acetate [cytosol] + H+ [cytosol]. (3,4-dihydroxyphenyl)acetate transport in via proton symport reversible, no gene assigned.
- 3-methyl-2-oxopentanoate [extracellular space] + H+ [extracellular space] ⇌ 3-methyl-2-oxopentanoate [cytosol] + H+ [cytosol]. 3-Methyl-2-oxopentanoate transport via proton symport reversible, no gene assigned.
- (4-hydroxyphenyl)acetaldehyde [extracellular space] + H+ [extracellular space] ⇌ (4-hydroxyphenyl)acetaldehyde [cytosol] + H+ [cytosol]. (4-hydroxyphenyl)acetaldehyde transport in via proton symport reversible, no gene assigned.
- acetate [extracellular space] ⇌ acetate [cytosol]. acetate transporter, no gene assigned.
- Adenine [extracellular space] + H+ [extracellular space] → Adenine [cytosol] + H+ [cytosol]. adenine transport in via proton symport, no gene assigned.
- Adenosine [extracellular space] + H+ [extracellular space] ⇌ Adenosine [cytosol] + H+ [cytosol]. Adenosine Transport Cnt3, no gene assigned.
- L-alanyl-L-aspartate [extracellular space] + ATP [cytosol] + H2O [cytosol] → ADP [cytosol] + L-alanyl-L-aspartate [cytosol] + H+ [cytosol] + phosphate [cytosol]. L-alanyl-L-aspartate transport via ABC system, encoded by g.637.peg.1208.
- L-alanyl-L-glutamine [extracellular space] + ATP [cytosol] + H2O [cytosol] → ADP [cytosol] + L-alanyl-L-glutamine [cytosol] + H+ [cytosol] + phosphate [cytosol]. L-alanyl-L-glutamine transport via ABC system, encoded by g.637.peg.1208.
- L-alanyl-L-glutamate [extracellular space] + ATP [cytosol] + H2O [cytosol] → ADP [cytosol] + L-alanyl-L-glutamate [cytosol] + H+ [cytosol] + phosphate [cytosol]. L-alanyl-L-glutamate transport via ABC system, encoded by g.637.peg.1208.
- L-alanylglycine [extracellular space] + ATP [cytosol] + H2O [cytosol] → ADP [cytosol] + L-alanylglycine [cytosol] + H+ [cytosol] + phosphate [cytosol]. L-alanylglycine transport via ABC system, encoded by g.637.peg.1208.
- L-alanyl-L-histidine [extracellular space] + ATP [cytosol] + H2O [cytosol] → ADP [cytosol] + L-alanyl-L-histidine [cytosol] + H+ [cytosol] + phosphate [cytosol]. L-alanyl-L-histidine transport via ABC system, encoded by g.637.peg.1208.
- L-alanyl-L-leucine [extracellular space] + ATP [cytosol] + H2O [cytosol] → ADP [cytosol] + L-alanyl-L-leucine [cytosol] + H+ [cytosol] + phosphate [cytosol]. L-alanyl-L-leucine transport via ABC system, encoded by g.637.peg.1208.
- L-alanyl-L-threonine [extracellular space] + ATP [cytosol] + H2O [cytosol] → ADP [cytosol] + L-alanyl-L-threonine [cytosol] + H+ [cytosol] + phosphate [cytosol]. L-alanyl-L-threonine transport via ABC system, encoded by g.637.peg.1208.
- L-alanine [extracellular space] + H+ [extracellular space] ⇌ L-alanine [cytosol] + H+ [cytosol]. L-Alanine Reversible Transport via Proton Symport, no gene assigned.
- Allantoin [extracellular space] + H+ [extracellular space] ⇌ Allantoin [cytosol] + H+ [cytosol]. Allatoin transport in via proton symport, encoded by g.637.peg.105 or g.637.peg.90 or g.637.peg.501.
- D-Arabinose [extracellular space] + H+ [extracellular space] ⇌ D-Arabinose [cytosol] + H+ [cytosol]. D-Arabinose transport via proton symport, encoded by unknown gene.
- L-arabinose [extracellular space] + ATP [cytosol] + H2O [cytosol] → ADP [cytosol] + L-arabinose [cytosol] + H+ [cytosol] + phosphate [cytosol]. L-arabinose transport via ABC system (EC 3.6.3.17), encoded by unknown gene and g.637.peg.2123 and unknown gene.
- L-argininium(1+) [extracellular space] + H+ [extracellular space] ⇌ L-argininium(1+) [cytosol] + H+ [cytosol]. L-arganine reversible transport via proton symport, no gene assigned.
- L-asparagine [extracellular space] + H+ [extracellular space] ⇌ L-asparagine [cytosol] + H+ [cytosol]. L-asparagine reversible transport via proton symport, no gene assigned.
- arsenite [extracellular space] ⇌ arsenite [cytosol]. arsenite transport via diffusion, encoded by g.637.peg.747.
- arsenate [extracellular space] ⇌ arsenate [cytosol]. Arsenate transport via permease, encoded by g.637.peg.747.
- L-aspartate(1-) [extracellular space] + H+ [extracellular space] ⇌ L-aspartate(1-) [cytosol] + H+ [cytosol]. L-aspartate reversible transport via proton symport, no gene assigned.
- calcium(2+) [extracellular space] + H+ [cytosol] → calcium(2+) [cytosol] + H+ [extracellular space]. Calcium transport via proton antiport, irreversible, encoded by unknown gene.
- ATP [cytosol] + cellobiose [extracellular space] + H2O [cytosol] → ADP [cytosol] + cellobiose [cytosol] + H+ [cytosol] + phosphate [cytosol]. Cellobiose transport via ATP transporter, no gene assigned.
- ATP [cytosol] + L-cysteinylglycine [extracellular space] + H2O [cytosol] → ADP [cytosol] + L-cysteinylglycine [cytosol] + H+ [cytosol] + phosphate [cytosol]. L-cysteinylglycine transport via ABC system, encoded by g.637.peg.1208.
- CO2 [extracellular space] ⇌ CO2 [cytosol]. CO2 Transporter via Diffusion, encoded by unknown gene.
- cytosine [extracellular space] + H+ [extracellular space] ⇌ cytosine [cytosol] + H+ [cytosol]. cytosine transport inout via proton symporter, encoded by g.637.peg.105 or g.637.peg.90 or g.637.peg.501.
- L-cysteine [extracellular space] + H+ [extracellular space] ⇌ L-cysteine [cytosol] + H+ [cytosol]. L-cysteine reversible transport via proton symport, no gene assigned.
- Cytidine [extracellular space] + H+ [extracellular space] ⇌ Cytidine [cytosol] + H+ [cytosol]. Cytidine Transport in via Proton Symport, Reversible, no gene assigned.
- ATP [cytosol] + Co2+ [extracellular space] + H2O [cytosol] → ADP [cytosol] + Co2+ [cytosol] + H+ [cytosol] + phosphate [cytosol]. Cobalt transport via ABC system, no gene assigned.
- 2-deoxyadenosine [extracellular space] + H+ [extracellular space] ⇌ 2-deoxyadenosine [cytosol] + H+ [cytosol]. deoxyadenosine transport in via proton symport reversible, no gene assigned.
- D-alanine [extracellular space] + H+ [extracellular space] ⇌ D-alanine [cytosol] + H+ [cytosol]. D-Alanine Transport via Proton Symport, no gene assigned.
- meso-2,6-Diaminoheptanedioate [extracellular space] + ATP [cytosol] + H2O [cytosol] → meso-2,6-Diaminoheptanedioate [cytosol] + ADP [cytosol] + H+ [cytosol] + phosphate [cytosol]. M-diaminopimelic acid ABC transport, encoded by unknown gene.
- ATP [cytosol] + Fe2+ [extracellular space] + H2O [cytosol] → ADP [cytosol] + Fe2+ [cytosol] + H+ [cytosol] + phosphate [cytosol]. iron (II) transport via ABC system, no gene assigned.
- ATP [cytosol] + Fe3+ [extracellular space] + H2O [cytosol] → ADP [cytosol] + Fe3+ [cytosol] + H+ [cytosol] + phosphate [cytosol]. iron (III) transport via ABC system (EC 3.6.3.30), encoded by unknown gene.
- Folate [extracellular space] + H+ [extracellular space] ⇌ Folate [cytosol] + H+ [cytosol]. Folate transport via proton simport, encoded by unknown gene.
- Formate [extracellular space] ⇌ Formate [cytosol]. formate transport via diffusion, no gene assigned.
- ATP [cytosol] + D-Galactose [extracellular space] + H2O [cytosol] → ADP [cytosol] + D-Galactose [cytosol] + H+ [cytosol] + phosphate [cytosol]. D-galactose transport via ABC system (EC 3.6.3.17), no gene assigned.
- glycolaldehyde [extracellular space] ⇌ glycolaldehyde [cytosol]. Glycoaldehydye reversible transport, no gene assigned.
- ATP [cytosol] + D-glucose [extracellular space] + H2O [cytosol] → ADP [cytosol] + D-glucose [cytosol] + H+ [cytosol] + phosphate [cytosol]. D-glucose transport via ABC system (EC 3.6.3.17), encoded by g.637.peg.2123 and unknown genes.
- L-glutamine [extracellular space] + H+ [extracellular space] ⇌ L-glutamine [cytosol] + H+ [cytosol]. L-glutamine reversible transport via proton symport, no gene assigned.
- L-glutamate(1-) [extracellular space] + H+ [extracellular space] ⇌ L-glutamate(1-) [cytosol] + H+ [cytosol]. L-glutamate transport via proton symport, reversible, no gene assigned.
- ATP [cytosol] + Glycyl-L-asparagine [extracellular space] + H2O [cytosol] → ADP [cytosol] + Glycyl-L-asparagine [cytosol] + H+ [cytosol] + phosphate [cytosol]. Glycyl-L-asparagine transport via ABC system, encoded by g.637.peg.1208.
- ATP [cytosol] + Glycyl-L-aspartate [extracellular space] + H2O [cytosol] → ADP [cytosol] + Glycyl-L-aspartate [cytosol] + H+ [cytosol] + phosphate [cytosol]. Glycyl-L-aspartate transport via ABC system, encoded by g.637.peg.1208.
- glycolate [extracellular space] + H+ [extracellular space] ⇌ glycolate [cytosol] + H+ [cytosol]. glycolate transport via proton symport, reversible, no gene assigned.
- ATP [cytosol] + Gly-Cys [extracellular space] + H2O [cytosol] → ADP [cytosol] + Gly-Cys [cytosol] + H+ [cytosol] + phosphate [cytosol]. Gly-Cys ABC transporter, encoded by g.637.peg.1208.
- Glycerol [cytosol] ⇌ Glycerol [extracellular space]. Glycerol Transport via Channel, encoded by g.637.peg.397.
- ATP [cytosol] + Glycyl-L-glutamine [extracellular space] + H2O [cytosol] → ADP [cytosol] + Glycyl-L-glutamine [cytosol] + H+ [cytosol] + phosphate [cytosol]. Glycyl-L-glutamine transport via ABC system, encoded by g.637.peg.1208.
- ATP [cytosol] + Glycyl-L-glutamate [extracellular space] + H2O [cytosol] → ADP [cytosol] + Glycyl-L-glutamate [cytosol] + H+ [cytosol] + phosphate [cytosol]. Glycyl-L-glutamate transport via ABC system, encoded by g.637.peg.1208.
- Glycylleucine [extracellular space] + H+ [extracellular space] → Glycylleucine [cytosol] + H+ [cytosol]. Transport of Glycylleucine by the Apical Pept1 Amino Acid Transporters, encoded by g.637.peg.1208.
- ATP [cytosol] + Glycyl-L-methionine [extracellular space] + H2O [cytosol] → ADP [cytosol] + Glycyl-L-methionine [cytosol] + H+ [cytosol] + phosphate [cytosol]. Glycyl-L-methionine transport via ABC system, encoded by g.637.peg.1208.
- ATP [cytosol] + Glycylphenylalanine [extracellular space] + H2O [cytosol] → ADP [cytosol] + Glycylphenylalanine [cytosol] + H+ [cytosol] + phosphate [cytosol]. Glycyl-L-phenylalanine transport via ABC system, encoded by g.637.peg.1208.
- ATP [cytosol] + Glycylproline [extracellular space] + H2O [cytosol] → ADP [cytosol] + Glycylproline [cytosol] + H+ [cytosol] + phosphate [cytosol]. Glycyl-L-proline transport via ABC system, encoded by g.637.peg.1208.
- ATP [cytosol] + Glycyl-L-tyrosine [extracellular space] + H2O [cytosol] → ADP [cytosol] + Glycyl-L-tyrosine [cytosol] + H+ [cytosol] + phosphate [cytosol]. Glycyl-L-tyrosine transport via ABC system, encoded by g.637.peg.1208.
- Glycine [extracellular space] + H+ [extracellular space] ⇌ Glycine [cytosol] + H+ [cytosol]. Glycine Reversible Transport via Proton Symport, no gene assigned.
- Guanosine [extracellular space] + H+ [extracellular space] → Guanosine [cytosol] + H+ [cytosol]. guanosine transport in via proton symport, no gene assigned.
- Guanine [extracellular space] + H+ [extracellular space] → Guanine [cytosol] + H+ [cytosol]. guanine transport in via proton symport, no gene assigned.
- H2O [extracellular space] ⇌ H2O [cytosol]. H2O Transport via Diffusion, encoded by unknown gene.
- Hydrogen sulfide [extracellular space] ⇌ Hydrogen sulfide [cytosol]. h2s transport (diffusion), no gene assigned.
- ATP [cytosol] + H2O [cytosol] + Protoheme [extracellular space] → ADP [cytosol] + H+ [cytosol] + Protoheme [cytosol] + phosphate [cytosol]. Heme transport via ABC system (EC 3.6.3.41), encoded by unknown gene.
- H+ [extracellular space] + L-histidine [extracellular space] ⇌ H+ [cytosol] + L-histidine [cytosol]. L-histidine reversible transport via proton symport, no gene assigned.
- ATP [cytosol] + H2O [cytosol] + L-isoleucine [extracellular space] → ADP [cytosol] + H+ [cytosol] + L-isoleucine [cytosol] + phosphate [cytosol]. L-isoleucine transport via ABC system, encoded by g.637.peg.1693 or g.637.peg.986 or g.637.peg.1023 or g.637.peg.1122.
- potassium [extracellular space] ⇌ potassium [cytosol]. potassium transport via uniport reversible (facilitated diffusion), encoded by unknown gene.
- ATP [cytosol] + H2O [cytosol] + Lactose [extracellular space] → ADP [cytosol] + H+ [cytosol] + Lactose [cytosol] + phosphate [cytosol]. lactose transport via ABC system (import), no gene assigned.
- ATP [cytosol] + H2O [cytosol] + L-leucine [extracellular space] → ADP [cytosol] + H+ [cytosol] + L-leucine [cytosol] + phosphate [cytosol]. L-leucine transport via ABC system, encoded by g.637.peg.1693 or g.637.peg.986 or g.637.peg.1023 or g.637.peg.1122.
- H+ [extracellular space] + L-lysinium(1+) [extracellular space] ⇌ H+ [cytosol] + L-lysinium(1+) [cytosol]. L-lysine reversible transport via proton symport, encoded by unknown gene.
- H+ [extracellular space] + (S)-lactate [extracellular space] ⇌ H+ [cytosol] + (S)-lactate [cytosol]. L-Lactate Reversible Transport via Proton Symport, encoded by g.637.peg.1112.
- ATP [cytosol] + H2O [cytosol] + Maltohexaose [extracellular space] → ADP [cytosol] + H+ [cytosol] + Maltohexaose [cytosol] + phosphate [cytosol]. maltohexaose transport via ABC system, encoded by g.637.peg.688 or g.637.peg.303.
- ATP [cytosol] + H2O [cytosol] + maltotriose [extracellular space] → ADP [cytosol] + H+ [cytosol] + maltotriose [cytosol] + phosphate [cytosol]. Maltotriose transport via ABC system (EC 3.6.3), encoded by unknown gene and g.637.peg.688 and unknown gene and g.637.peg.303.
- ATP [cytosol] + H2O [cytosol] + Maltose [extracellular space] → ADP [cytosol] + H+ [cytosol] + Maltose [cytosol] + phosphate [cytosol]. maltose transport via ABC system (EC 3.6.3.19), encoded by g.637.peg.303 or (unknown gene and g.637.peg.2123 and unknown genes and g.637.peg.688).
- H+ [extracellular space] + (S)-malate(2-) [extracellular space] ⇌ H+ [cytosol] + (S)-malate(2-) [cytosol]. L-malate reversible transport via proton symport, no gene assigned.
- ATP [cytosol] + H2O [cytosol] + D-Mannose [extracellular space] → ADP [cytosol] + H+ [cytosol] + D-Mannose [cytosol] + phosphate [cytosol]. mannose transport via ABC transporter, no gene assigned.
- ATP [cytosol] + H2O [cytosol] + Melibiose [extracellular space] → ADP [cytosol] + H+ [cytosol] + Melibiose [cytosol] + phosphate [cytosol]. melibiose transport via ABC system (import), no gene assigned.
- ATP [cytosol] + H2O [cytosol] + L-methionyl-L-alanine [extracellular space] → ADP [cytosol] + H+ [cytosol] + L-methionyl-L-alanine [cytosol] + phosphate [cytosol]. L-methionyl-L-alanine transport via ABC system, encoded by g.637.peg.1208.
- L-Methionine Sulfoxide + Reduced thioredoxin ⇌ H2O + L-methionine + Oxidized thioredoxin in the cytosol. L-methionine-S-oxide reductase, reversible, encoded by g.637.peg.45.
- H+ [extracellular space] + L-methionine [extracellular space] ⇌ H+ [cytosol] + L-methionine [cytosol]. L-methionine reversible transport via proton symport, no gene assigned.
- ATP [cytosol] + H2O [cytosol] + magnesium [extracellular space] → ADP [cytosol] + H+ [cytosol] + magnesium [cytosol] + phosphate [cytosol]. magnesium transport via ABC system (EC 3.6.3.2), encoded by unknown gene.
- Menaquinone 8 [cytosol] ⇌ Menaquinone 8 [extracellular space]. Menaquinone Secretion/ Uptake (Menaquinone 8), no gene assigned.
- H+ [extracellular space] + Mn2+ [extracellular space] → H+ [cytosol] + Mn2+ [cytosol]. manganese transport in via proton symport, encoded by g.637.peg.1752.
- H+ [cytosol] + Nicotinate [cytosol] ⇌ H+ [extracellular space] + Nicotinate [extracellular space]. Nicotinic acid transport by proton symport reversible, no gene assigned.
- Ammonium [extracellular space] ⇌ Ammonium [cytosol]. Transport of Ammonium ion, encoded by g.637.peg.2498.
- Nitrite [cytosol] + Nitrate [extracellular space] → Nitrite [extracellular space] + Nitrate [cytosol]. nitrate transport in via nitrite antiport, no gene assigned.
- O2 [extracellular space] ⇌ O2 [cytosol]. O2 Transport (Diffusion), encoded by unknown gene.
- H+ [extracellular space] + octadecanoate (n-C18:0) [extracellular space] → H+ [cytosol] + octadecanoate (n-C18:0) [cytosol]. Octadecanoate transport via proton symport, encoded by unknown gene.
- H+ [extracellular space] + L-phenylalanine [extracellular space] ⇌ H+ [cytosol] + L-phenylalanine [cytosol]. L-phenylalanine reversible transport via proton symport, no gene assigned.
- ATP [cytosol] + H2O [cytosol] + phosphate [extracellular space] → ADP [cytosol] + H+ [cytosol] + 2 phosphate [cytosol]. phosphate transport via ABC system (EC 3.6.3.27), encoded by g.637.peg.2286 and g.637.peg.2458 and g.637.peg.2371 and g.637.peg.2182.
- ATP [cytosol] + H2O [cytosol] + (R)-Pantothenate [extracellular space] → ADP [cytosol] + H+ [cytosol] + phosphate [cytosol] + (R)-Pantothenate [cytosol]. Pantothenate transport via ECF transporter, no gene assigned.
- H+ [extracellular space] + L-proline [extracellular space] ⇌ H+ [cytosol] + L-proline [cytosol]. L-Proline Reversible Transport via Proton Symport, no gene assigned.
- ATP [cytosol] + H2O [cytosol] + Putrescine [extracellular space] → ADP [cytosol] + H+ [cytosol] + phosphate [cytosol] + Putrescine [cytosol]. Putrescine-ABC transport (EC 3.6.3.31), encoded by unknown genes and g.637.peg.355.
- ATP [cytosol] + H2O [cytosol] + Pyridoxamine [extracellular space] → ADP [cytosol] + H+ [cytosol] + phosphate [cytosol] + Pyridoxamine [cytosol]. Pyridoxamine transport via ECF transporter, no gene assigned.
- ATP [cytosol] + H2O [cytosol] + Pyridoxine [extracellular space] → ADP [cytosol] + H+ [cytosol] + phosphate [cytosol] + Pyridoxine [cytosol]. Pyridoxine transport via ECF transporter, no gene assigned.
- ATP [cytosol] + H2O [cytosol] + Pyridoxal [extracellular space] → ADP [cytosol] + H+ [cytosol] + phosphate [cytosol] + Pyridoxal [cytosol]. Pyridoxal transport via ECF transporter, no gene assigned.
- ATP [cytosol] + H2O [cytosol] + Ubiquinone-8 [extracellular space] → ADP [cytosol] + H+ [cytosol] + phosphate [cytosol] + Ubiquinone-8 [cytosol]. Ubiquinone-8 uptake via ABC transporter, no gene assigned.
- ATP [cytosol] + H2O [cytosol] + Raffinose [extracellular space] → ADP [cytosol] + H+ [cytosol] + phosphate [cytosol] + Raffinose [cytosol]. raffinose transport via ABC system (import), no gene assigned.
- H+ [extracellular space] + Riboflavin [extracellular space] ⇌ H+ [cytosol] + Riboflavin [cytosol]. riboflavin transport in via proton symport reversible, encoded by unknown gene.
- ATP [cytosol] + H2O [cytosol] + D-ribose [extracellular space] → ADP [cytosol] + H+ [cytosol] + phosphate [cytosol] + D-ribose [cytosol]. D-ribose transport via ABC system (EC 3.6.3.17), no gene assigned.
- H+ [extracellular space] + L-Rhamnose [extracellular space] ⇌ H+ [cytosol] + L-Rhamnose [cytosol]. L-rhamnose transport via proton symport, no gene assigned.
- H+ [extracellular space] + L-serine [extracellular space] ⇌ H+ [cytosol] + L-serine [cytosol]. L-serine reversible transport via proton symport, no gene assigned.
- ATP [cytosol] + H2O [cytosol] + Siroheme [extracellular space] → ADP [cytosol] + H+ [cytosol] + phosphate [cytosol] + Siroheme [cytosol]. Siroheme transport via ABC system, no gene assigned.
- Sulfite [extracellular space] ⇌ Sulfite [cytosol]. sulfite transport via permease, no gene assigned.
- H+ [extracellular space] + sulfate [extracellular space] ⇌ H+ [cytosol] + sulfate [cytosol]. sulfate transport in via proton symport, encoded by unknown gene.
- ATP [cytosol] + H2O [cytosol] + Spermidine [extracellular space] → ADP [cytosol] + H+ [cytosol] + phosphate [cytosol] + Spermidine [cytosol]. spermidine transport via ABC system (EC 3.6.3.31), encoded by unknown genes and g.637.peg.355 and unknown genes.
- H+ [extracellular space] + Succinate [extracellular space] ⇌ H+ [cytosol] + Succinate [cytosol]. succinate transport via proton symport, no gene assigned.
- H+ [extracellular space] + Sucrose [extracellular space] → H+ [cytosol] + Sucrose [cytosol]. sucrose transport in via proton symport, no gene assigned.
- H+ [extracellular space] + Thymidine [extracellular space] ⇌ H+ [cytosol] + Thymidine [cytosol]. Thymidine Transport in via Proton Symport Reversible, no gene assigned.
- H+ [cytosol] + Thiamin [extracellular space] ⇌ H+ [extracellular space] + Thiamin [cytosol]. Thiamine Transport in via Proton Antiport, encoded by g.637.peg.105 or g.637.peg.501 or g.637.peg.90.
- H+ [extracellular space] + L-threonine [extracellular space] ⇌ H+ [cytosol] + L-threonine [cytosol]. L-threonine reversible transport via proton symport, no gene assigned.
- H+ [extracellular space] + L-tryptophan [extracellular space] ⇌ H+ [cytosol] + L-tryptophan [cytosol]. L-tryptophan reversible transport via proton symport, encoded by unknown gene.
- H+ [extracellular space] + tetradecanoate (n-C14:0) [extracellular space] → H+ [cytosol] + tetradecanoate (n-C14:0) [cytosol]. Tetradecanoate transport via proton symport, encoded by unknown gene.
- tetradecanoate (n-C14:0) [extracellular space] ⇌ tetradecanoate (n-C14:0) [cytosol]. Tetradecanoate (Transport), no gene assigned.
- H+ [extracellular space] + tyraminium [extracellular space] ⇌ H+ [cytosol] + tyraminium [cytosol]. Tyramine transport in via proton symport reversible, no gene assigned.
- H+ [extracellular space] + L-tyrosine [extracellular space] ⇌ H+ [cytosol] + L-tyrosine [cytosol]. L-tyrosine reversible transport via proton symport, no gene assigned.
- H+ [extracellular space] + uracil [extracellular space] ⇌ H+ [cytosol] + uracil [cytosol]. uracil transport in via proton symport reversible, encoded by g.637.peg.90 or g.637.peg.501 or g.637.peg.105.
- ATP [cytosol] + H2O [cytosol] + L-valine [extracellular space] → ADP [cytosol] + H+ [cytosol] + phosphate [cytosol] + L-valine [cytosol]. L-valine transport via ABC system, encoded by g.637.peg.1693 or g.637.peg.986 or g.637.peg.1023 or g.637.peg.1122.
- H+ [extracellular space] + L-valine [extracellular space] ⇌ H+ [cytosol] + L-valine [cytosol]. L-valine reversible transport via proton symport, no gene assigned.
- ATP [cytosol] + H2O [cytosol] + aldehydo-D-xylose [extracellular space] → ADP [cytosol] + H+ [cytosol] + phosphate [cytosol] + aldehydo-D-xylose [cytosol]. D-xylose transport via ABC system, no gene assigned.
- ATP [cytosol] + H2O [cytosol] + Zinc [extracellular space] → ADP [cytosol] + H+ [cytosol] + phosphate [cytosol] + Zinc [cytosol]. zinc transport via ABC system (EC 3.6.3.5), encoded by unknown gene.
- Citrate [extracellular space] + H+ [extracellular space] ⇌ Citrate [cytosol] + H+ [cytosol]. Active Transport, no gene assigned.
- Chloride [extracellular space] ⇌ Chloride [cytosol]. Major Facilitator(MFS) TCDB:2.A.1.14.6, encoded by g.637.peg.2728.
- ATP [cytosol] + Cu2+ [extracellular space] + H2O [cytosol] → ADP [cytosol] + Cu2+ [cytosol] + H+ [cytosol] + phosphate [cytosol]. Copper transport via ABC system (EC 3.6.3.4), encoded by g.637.peg.1796.
- ATP [cytosol] + Cu2+ [cytosol] + H2O [cytosol] → ADP [cytosol] + Cu2+ [extracellular space] + H+ [cytosol] + phosphate [cytosol]. Copper export via ATPase (EC 3.6.3, 3.6.3.4), encoded by g.637.peg.1796.
- propionate [cytosol] → propionate [extracellular space]. propionate transporter, irreversible, no gene assigned.
- H+ [extracellular space] + propionate [extracellular space] → H+ [cytosol] + propionate [cytosol]. propionate transport in via proton symport irreversible, no gene assigned.
- H+ [cytosol] + propionate [cytosol] ⇌ H+ [extracellular space] + propionate [extracellular space]. Propionate transport via proton symport reversible, no gene assigned.